# Cationic antimicrobial peptide (CAMP) resistance - Acinetobacter sp. Ac-14
KEGG pathway acic01503
Organism: Acinetobacter sp. Ac-14 (Prokaryotes > Bacteria > other Gammaproteobacteria > Acinetobacter)
The steps and any description are KEGG's general ones. This genome's genes are matched to them by orthology.
Only part of this genome's gene assignments is listed here.
Class: Human Diseases > Drug resistance: antimicrobial

Interactions and regulation (reference wiring, genes placed by orthology)
Key: -> activation, -| inhibition, => induced expression, =| repressed expression, --- binding, -+- dissociation, ..> indirect effect, -/- lost interaction, ... state change.
lpxA -> KDO2-lipid A

Genes
lpxA (IOD65_08700): UDP-N-acetylglucosamine acyltransferase [K00677; EC 2.3.1.129]
IOD65_04745: phosphoethanolamine--lipid A transferase [K03760; EC 2.7.8.43]
